One subsystem of The Consensus Genome-Scale Metabolic Model of Yeast (hongzhonglu/digital_cell_course), a genome-scale metabolic model of Saccharomyces cerevisiae S288C: 13 reactions.

1. H2O transport, cytoplasm-vacuolar membrane
   H2O [cytoplasm] ⇌ H2O [vacuolar membrane]
   MetaNetX MNXR98641

2. H+ transport, cytoplasm-vacuolar membrane
   H+ [cytoplasm] ⇌ H+ [vacuolar membrane]
   MetaNetX MNXR100765

3. ATP transport, cytoplasm-vacuolar membrane
   ATP [cytoplasm] ⇌ ATP [vacuolar membrane]
   MetaNetX MNXR96140

4. ADP transport, cytoplasm-vacuolar membrane
   ADP [cytoplasm] ⇌ ADP [vacuolar membrane]
   MetaNetX MNXR95484

5. carbon dioxide transport, cytoplasm-vacuolar membrane
   CO2 [cytoplasm] ⇌ CO2 [vacuolar membrane]
   MetaNetX MNXR96810

6. 1-phosphatidyl-1D-myo-inositol 3,5-bisphosphate (1-16:0, 2-16:1) transport, vacuolar membrane-cytoplasm
   1-phosphatidyl-1D-myo-inositol 3,5-bisphosphate (1-16:0, 2-16:1) [vacuolar membrane] ⇌ 1-phosphatidyl-1D-myo-inositol 3,5-bisphosphate (1-16:0, 2-16:1) [cytoplasm]

7. 1-phosphatidyl-1D-myo-inositol 3,5-bisphosphate (1-16:1, 2-16:1) transport, vacuolar membrane-cytoplasm
   1-phosphatidyl-1D-myo-inositol 3,5-bisphosphate (1-16:1, 2-16:1) [vacuolar membrane] ⇌ 1-phosphatidyl-1D-myo-inositol 3,5-bisphosphate (1-16:1, 2-16:1) [cytoplasm]

8. 1-phosphatidyl-1D-myo-inositol 3,5-bisphosphate (1-18:0, 2-16:1) transport, vacuolar membrane-cytoplasm
   1-phosphatidyl-1D-myo-inositol 3,5-bisphosphate (1-18:0, 2-16:1) [vacuolar membrane] ⇌ 1-phosphatidyl-1D-myo-inositol 3,5-bisphosphate (1-18:0, 2-16:1) [cytoplasm]

9. 1-phosphatidyl-1D-myo-inositol 3,5-bisphosphate (1-18:1, 2-16:1) transport, vacuolar membrane-cytoplasm
   1-phosphatidyl-1D-myo-inositol 3,5-bisphosphate (1-18:1, 2-16:1) [vacuolar membrane] ⇌ 1-phosphatidyl-1D-myo-inositol 3,5-bisphosphate (1-18:1, 2-16:1) [cytoplasm]

10. 1-phosphatidyl-1D-myo-inositol 3,5-bisphosphate (1-16:0, 2-18:1) transport, vacuolar membrane-cytoplasm
   1-phosphatidyl-1D-myo-inositol 3,5-bisphosphate (1-16:0, 2-18:1) [vacuolar membrane] ⇌ 1-phosphatidyl-1D-myo-inositol 3,5-bisphosphate (1-16:0, 2-18:1) [cytoplasm]

11. 1-phosphatidyl-1D-myo-inositol 3,5-bisphosphate (1-16:1, 2-18:1) transport, vacuolar membrane-cytoplasm
   1-phosphatidyl-1D-myo-inositol 3,5-bisphosphate (1-16:1, 2-18:1) [vacuolar membrane] ⇌ 1-phosphatidyl-1D-myo-inositol 3,5-bisphosphate (1-16:1, 2-18:1) [cytoplasm]

12. 1-phosphatidyl-1D-myo-inositol 3,5-bisphosphate (1-18:0, 2-18:1) transport, vacuolar membrane-cytoplasm
   1-phosphatidyl-1D-myo-inositol 3,5-bisphosphate (1-18:0, 2-18:1) [vacuolar membrane] ⇌ 1-phosphatidyl-1D-myo-inositol 3,5-bisphosphate (1-18:0, 2-18:1) [cytoplasm]

13. 1-phosphatidyl-1D-myo-inositol 3,5-bisphosphate (1-18:1, 2-18:1) transport, vacuolar membrane-cytoplasm
   1-phosphatidyl-1D-myo-inositol 3,5-bisphosphate (1-18:1, 2-18:1) [vacuolar membrane] ⇌ 1-phosphatidyl-1D-myo-inositol 3,5-bisphosphate (1-18:1, 2-18:1) [cytoplasm]

Subsystem: Transport [c, vm]